AGORA2 Escherichia coli MS 115 1: Propanoate metabolism
Organism: Escherichia coli MS 115 1
17 reactions and 39 genes.

reaction | equation | compartment | EC | gene rule | PMID
12PPDSDH: S Propane 1 2 diol dehydratase | (S)-propane-1,2-diol → H2O + Propanal | cytosol | 4.2.1.28 | (HMPREF9540_RS05385 or WP_001256917.1) or (WP_001090583.1 or HMPREF9540_RS05375) or (WP_000405033.1 or HMPREF9540_RS05380) | -
2HBO: 2-Hydroxybutyrate:NAD+ Oxidoreductase | 2-Hydroxybutyrate + NAD+ ⇌ 2-Oxobutanoate + H+ + NADH | cytosol | 1.1.1.27 | HMPREF9540_RS07075 or HMPREF9540_RS11320 | -
OBTFL: 2-Oxobutanoate formate lyase | 2-Oxobutanoate + CoA → Formate + Propanoyl-CoA | cytosol | 2.3.1.54 | (HMPREF9540_RS18595 or HMPREF9540_RS25720 or HMPREF9540_RS01890 or HMPREF9540_RS19855 or HMPREF9540_RS21270) or HMPREF9540_RS19855 | -
MCITS: 2-Methylcitrate Synthase | H2O + Oxaloacetate + Propanoyl-CoA → 2-methylcitrate(3-) + CoA + H+ | cytosol | 2.3.3.5 | (HMPREF9540_RS22175 or WP_001285909.1) or HMPREF9540_RS19685 | -
MCITD: 2-methylcitrate dehydratase | 2-methylcitrate(3-) → (Z)-but-2-ene-1,2,3-tricarboxylate + H2O | cytosol | 4.2.1.79 | HMPREF9540_RS22170 or WP_001275875.1 | -
MICITD: 2-methylisocitrate dehydratase | (Z)-but-2-ene-1,2,3-tricarboxylate + H2O → (2S,3R)-3-hydroxybutane-1,2,3-tricarboxylate | cytosol | 4.2.1.99 | - | -
MCITL2: methylisocitrate lyase | (2S,3R)-3-hydroxybutane-1,2,3-tricarboxylate ⇌ Pyruvate + Succinate | cytosol | 4.1.3.30 | HMPREF9540_RS22180 or WP_000052205.1 | -
MALCOAPYRCT: Malonyl CoA pyruvate carboxytransferase | Malonyl-CoA + Pyruvate ⇌ Acetyl-CoA + Oxaloacetate | cytosol | - | HMPREF9540_RS20115 | -
PYRCT: S 2 Methyl 3 oxopropanoyl CoA pyruvate carboxyltransferase | (S)-methylmalonyl-CoA(5-) + Pyruvate ⇌ Oxaloacetate + Propanoyl-CoA | cytosol | - | HMPREF9540_RS20115 | -
PPCOACAT: Propanoyl-CoA:acetyl-CoA C-acyltransferase | choloyl-CoA(4-) + Propanoyl-CoA ⇌ 3alpha,7alpha,12alpha-trihydroxy-24-oxo-5beta-cholestan-26-oyl-CoA(4-) + CoA | cytosol | - | HMPREF9540_RS22130 or WP_001335915.1 | -
PTA2: Phosphate acetyltransferase | phosphate + Propanoyl-CoA → CoA + Propanoyl phosphate | cytosol | 2.3.1.8 | WP_000086718.1 or HMPREF9540_RS12275 | -
PPAKr: Propionate kinase | ADP + Propanoyl phosphate ⇌ ATP + Propionate | cytosol | 2.7.2.1 | (WP_000095707.1 or HMPREF9540_RS19860 or HMPREF9540_RS12270) or HMPREF9540_RS19860 or HMPREF9540_RS19860 | -
ACCOAL: Acetate Coenzyme A Ligase (ADP-Forming) | ATP + CoA + Propionate → ADP + phosphate + Propanoyl-CoA | cytosol | 6.2.1.13 | (WP_000078239.1 or HMPREF9540_RS18790) and (HMPREF9540_RS22165 or WP_000010276.1) | -
ACS2: Acetyl Coenzyme A Synthase (Propionate) | ATP + CoA + Propionate → AMP + Propanoyl-CoA + Diphosphate | cytosol | 6.2.1.17 | HMPREF9540_RS22165 or WP_000010276.1 | -
3HPPD: 3-Hydroxypropionate Dehydrogenase | 3-hydroxypropionate + NAD+ ⇌ H+ + 3-oxopropanoate + NADH | cytosol | 1.1.1.59 | HMPREF9540_RS15405 | -
MMSAD5: 3-Oxopropanoate:NADP+ oxidoreductase (decarboxylating, CoA-acetylating) | CoA + 3-oxopropanoate + NADP+ ⇌ H+ + Malonyl-CoA + NADPH | cytosol | - | HMPREF9540_RS17630 or WP_000799956.1 or WP_001289165.1 | -
AACOAT: Acetoacetyl Coenzyme A:Acetate Coa-Transferase | Acetoacetate + ATP + CoA → Acetoacetyl-CoA + AMP + Diphosphate | cytosol | 6.2.1.16 | unknown gene and (HMPREF9540_RS0122750 or HMPREF9540_RS18870 or WP_001295492.1) | -

Genes: HMPREF9540_RS05385, WP_001256917.1, WP_001090583.1, HMPREF9540_RS05375, WP_000405033.1, HMPREF9540_RS05380, HMPREF9540_RS07075, HMPREF9540_RS11320, HMPREF9540_RS15405, HMPREF9540_RS0122750, HMPREF9540_RS18870, WP_001295492.1, WP_000078239.1, HMPREF9540_RS18790, HMPREF9540_RS22165, WP_000010276.1, HMPREF9540_RS20115, HMPREF9540_RS22170, WP_001275875.1, HMPREF9540_RS22180, WP_000052205.1, HMPREF9540_RS22175, WP_001285909.1, HMPREF9540_RS19685, HMPREF9540_RS17630, WP_000799956.1, WP_001289165.1, HMPREF9540_RS18595, HMPREF9540_RS25720, HMPREF9540_RS01890, HMPREF9540_RS19855, HMPREF9540_RS21270, WP_000095707.1, HMPREF9540_RS19860, HMPREF9540_RS12270, HMPREF9540_RS22130, WP_001335915.1, WP_000086718.1, HMPREF9540_RS12275